One subsystem of EMBL GEMs Geodermatophilus obscurus DSM 43161, a genome-scale metabolic model of Geodermatophilus obscurus DSM 43161: 17 reactions and 26 genes.
The model file names no subsystems; reactions are grouped by the subsystem or pathway that their identifiers have in BiGG, VMH, KEGG or MetaCyc, so a group may be only a fragment of its pathway.

1. Calcium transport via ABC system, EC 3.6.3.8
   ATP [cytosol] + H2O [cytosol] + Calcium [extracellular space] → ADP [cytosol] + Calcium [cytosol] + H+ [cytosol] + Phosphate [cytosol]
   Genes: WP_075011952.1

2. Cytochrome oxidase bo3 (ubiquinol-8: 4 protons) (periplasm)
   4 H+ [cytosol] + 0.5 O2 [cytosol] + Ubiquinol-8 [cytosol] → H2O [cytosol] + Ubiquinone-8 [cytosol] + 4 H+ [periplasm]

3. Glucose dehydrogenase (ubiquinone-8 as acceptor) (periplasm)
   Ubiquinone-8 [cytosol] + D-Glucose [periplasm] + H2O [periplasm] → Ubiquinol-8 [cytosol] + D-Gluconate [periplasm] + H+ [periplasm]
   Genes: WP_083427209.1

4. L-Lactate dehydrogenase (ubiquinone), EC 1.1.2.3
   L-Lactate + Ubiquinone-8 → Pyruvate + Ubiquinol-8  (cytosol)
   Genes: WP_075013080.1 or WP_075014949.1 or (WP_075013581.1 and WP_075013582.1 and WP_083427256.1)

5. L-Lactate dehydrogenase (menaquinone), EC 1.1.2.3
   L-Lactate + Menaquinone 8 → Menaquinol 8 + Pyruvate  (cytosol)
   Genes: WP_075013080.1 or WP_075014949.1 or (WP_075013581.1 and WP_075013582.1 and WP_083427256.1)

6. NADH dehydrogenase (menaquinone-8 & 0 protons)
   H+ + Menaquinone 8 + NADH → Menaquinol 8 + NAD+  (cytosol)
   Genes: WP_075013142.1 or WP_083427445.1

7. NADH dehydrogenase (ubiquinone-8 )
   H+ + NADH + Ubiquinone-8 → NAD+ + Ubiquinol-8  (cytosol)
   Genes: WP_083427445.1

8. NADH dehydrogenase (demethylmenaquinone-8 & 0 protons)
   2-Demethylmenaquinone 8 + H+ + NADH → 2-Demethylmenaquinol 8 + NAD+  (cytosol)
   Genes: WP_083427445.1

9. NADPH Quinone Reductase (Ubiquinone-8)
   H+ + NADPH + Ubiquinone-8 → NADP+ + Ubiquinol-8  (cytosol)
   Genes: WP_075012523.1 or WP_075015249.1

10. NADPH Quinone Reductase (Menaquinone-8)
   H+ + Menaquinone 8 + NADPH → Menaquinol 8 + NADP+  (cytosol)
   Genes: WP_075013142.1

11. NAD transhydrogenase, EC 1.6.1.3
   NAD+ + NADPH → NADH + NADP+  (cytosol)
   Genes: WP_075011566.1 and WP_075011567.1

12. QRr
   H+ + NADPH + Ubiquinone → NADP+ + Ubiquinol  (cytosol)
   Genes: WP_075012749.1

13. NAD(P) transhydrogenase, EC 1.6.1.1
   NADH [cytosol] + NADP+ [cytosol] + 2 H+ [extracellular space] → 2 H+ [cytosol] + NAD+ [cytosol] + NADPH [cytosol]
   Genes: WP_075011566.1 and WP_075011567.1

14. NAD(P) transhydrogenase (periplasm), EC 1.6.1.1
   NADH [cytosol] + NADP+ [cytosol] + 2 H+ [periplasm] → 2 H+ [cytosol] + NAD+ [cytosol] + NADPH [cytosol]
   Genes: WP_075011566.1 and WP_075011567.1

15. Thioredoxin reductase (NADPH), EC 1.8.1.9
   H+ + NADPH + Oxidized thioredoxin → NADP+ + Reduced thioredoxin  (cytosol)
   Genes: WP_075013632.1 or WP_075013859.1 or WP_075014004.1 or WP_075014019.1 or WP_075014198.1

16. CYO1a
   2 H+ [cytosol] + 2 Ferricytochrome c [cytosol] + Ubiquinol [cytosol] → 2 H+ [extracellular space] + 2 Ferrocytochrome c C42H53FeN8O6S2 [cytosol] + Ubiquinone [cytosol]
   Genes: WP_075013789.1 and WP_075013790.1 and WP_083427279.1

17. CYO1b
   0.5 O2 + 2 Ferrocytochrome c C42H53FeN8O6S2 → H2O + 2 Ferricytochrome c  (cytosol)
   Genes: WP_075012538.1 and WP_075013787.1 and WP_075013895.1 and WP_083427478.1

Genes: WP_075011952.1, WP_075013789.1, WP_075013790.1, WP_083427279.1, WP_075012538.1, WP_075013787.1, WP_075013895.1, WP_083427478.1, WP_083427209.1, WP_075013080.1, WP_075014949.1, WP_075013581.1, WP_075013582.1, WP_083427256.1, WP_075013142.1, WP_083427445.1, WP_075012523.1, WP_075015249.1, WP_075011566.1, WP_075011567.1, WP_075012749.1, WP_075013632.1, WP_075013859.1, WP_075014004.1, WP_075014019.1, WP_075014198.1

Subsystem: Oxidative Phosphorylation